E. coli iJR904 (bioasp/meneco-pp): Folate Metabolism
Organism: an organism or community that the file does not name
5 reactions.
The model file names no subsystems; reactions are grouped by the subsystem or pathway that their identifiers have in BiGG, VMH, KEGG or MetaCyc, so a group may be only a fragment of its pathway.

reaction | equation | compartment | EC | gene rule | PMID
DHNPA2 | Dihydroneopterin → Glycolaldehyde + 6-hydroxymethyl dihydropterin | cytosol | - | - | -
GCALDD: Glycolaldehyde dehydrogenase | Glycolaldehyde + H2O + NAD+ → 2 H+ + Glycolate C2H3O3 + NADH | cytosol | 1.2.1.21 | - | -
MTHFC: Methenyltetrahydrofolate cyclohydrolase | H2O + 5,10-Methenyltetrahydrofolate ⇌ 10-Formyltetrahydrofolate + H+ | cytosol | 1.5.1.15, 3.5.4.9 | - | -
FTHFD: Formyltetrahydrofolate deformylase | 10-Formyltetrahydrofolate + H2O → H+ + 5,6,7,8-Tetrahydrofolate + Formate | cytosol | 3.5.1.10 | - | -
GLYCL: Glycine Cleavage System | Glycine + NAD+ + 5,6,7,8-Tetrahydrofolate → CO2 + 5,10-Methylenetetrahydrofolate + Ammonium + NADH | cytosol | 1.4.4.2, 1.8.1.4, 2.1.2.10 | - | -